A KEGG organism pathway
Organism: Saccharolobus islandicus Y.G.57.14 (Prokaryotes > Archaea > Thermoproteota > Saccharolobus)
Genes are placed on KEGG's reference pathway by orthology. The organism may not use every step.

Genes:
* YG5714_2136: DNA-(apurinic or apyrimidinic site) lyase [K10773; EC 3.2.2.-, 4.2.99.18]
* YG5714_1814: proliferating cell nuclear antigen PcnA [K04802]
* YG5714_1170: proliferating cell nuclear antigen PcnA [K04802]
* YG5714_1822: proliferating cell nuclear antigen-like protein [K04802]
* YG5714_2079: XPG I domain protein [K04799; EC 3.1.-.-]
* YG5714_2067: DNA ligase I, ATP-dependent Dnl1 [K10747; EC 6.5.1.1, 6.5.1.6, 6.5.1.7]
* YG5714_0087: phage SPO1 DNA polymerase-related protein [K21929; EC 3.2.2.27]
* YG5714_2757: Uracil-DNA glycosylase superfamily [K21929; EC 3.2.2.27]
* YG5714_0103: exodeoxyribonuclease III Xth [K01142; EC 3.1.11.2]
* YG5714_2952: Xylose isomerase domain protein TIM barrel [K01151; EC 3.1.21.2]

This pathway is Base excision repair - Saccharolobus islandicus Y.G.57.14.
KEGG pathway siy03410
Class: Genetic Information Processing > Replication and repair
